# Metabolic pathways - Bordetella parapertussis 12822 (part 2 of 7)
KEGG pathway bpa01100
Organism: Bordetella parapertussis 12822 (Prokaryotes > Bacteria > Betaproteobacteria > Bordetella)
Genes are placed on KEGG's reference pathway by orthology. The organism may not use every step.

## Histidine biosynthesis, PRPP => histidine (module M00026, complete in this genome)
4. 5-(5-Phospho-D-ribosylaminoformimino)-1-(5-phosphoribosyl)-imidazole-4-carboxamide <=> N-(5'-Phospho-D-1'-ribulosylformimino)-5-amino-1-(5''-phospho-D-ribosyl)-4-imidazolecarboxamide (R04640, EC 5.3.1.16). Catalysed by phosphoribosylformimino-5-aminoimidazole carboxamide ribotide isomerase: hisA (BPP4271).
5. N-(5'-Phospho-D-1'-ribulosylformimino)-5-amino-1-(5''-phospho-D-ribosyl)-4-imidazolecarboxamide <=> D-erythro-1-(Imidazol-4-yl)glycerol 3-phosphate. N-(5'-Phospho-D-1'-ribulosylformimino)-5-amino-1-(5''-phospho-D-ribosyl)-4-imidazolecarboxamide + L-Glutamine <=> D-erythro-1-(Imidazol-4-yl)glycerol 3-phosphate + 1-(5'-Phosphoribosyl)-5-amino-4-imidazolecarboxamide + L-Glutamate (R04558, EC 4.3.2.10). Catalysed by imidazole glycerol-phosphate synthase subunit HisF: hisF (BPP4272); imidazole glycerol-phosphate synthase subunit HisH: hisH (BPP4270).
6. D-erythro-1-(Imidazol-4-yl)glycerol 3-phosphate <=> 3-(Imidazol-4-yl)-2-oxopropyl phosphate. D-erythro-1-(Imidazol-4-yl)glycerol 3-phosphate <=> 3-(Imidazol-4-yl)-2-oxopropyl phosphate + H2O (R03457, EC 4.2.1.19). Catalysed by imidazoleglycerol-phosphate dehydratase: hisB (BPP4269).
7. 3-(Imidazol-4-yl)-2-oxopropyl phosphate <=> L-Histidinol phosphate. L-Histidinol phosphate + 2-Oxoglutarate <=> 3-(Imidazol-4-yl)-2-oxopropyl phosphate + L-Glutamate (R03243, EC 2.6.1.9). Catalysed by histidinol-phosphate aminotransferase: his1 (BPP2850), hisC (BPP4268).
8. L-Histidinol phosphate <=> L-Histidinol. Reaction R03013. No gene is listed for this step.
9. L-Histidinol <=> L-Histidinal. L-Histidinol + NAD+ <=> L-Histidinal + NADH + H+ (R03012, EC 1.1.1.23). Catalysed by histidinol dehydrogenase: hisD (BPP4267).
10. L-Histidinal <=> L-Histidine. L-Histidinal + H2O + NAD+ <=> L-Histidine + NADH + H+ (R01163, EC 1.1.1.23). Catalysed by histidinol dehydrogenase: hisD.

## Gluconeogenesis, oxaloacetate => fructose-6P (module M00003, complete in this genome)
1. Oxaloacetate <=> Phosphoenolpyruvate. GTP + Oxaloacetate <=> GDP + Phosphoenolpyruvate + CO2 (R00431, EC 4.1.1.32). Catalysed by phosphoenolpyruvate carboxykinase (GTP): pckG (BPP1368). Alternatively: ITP + Oxaloacetate <=> IDP + Phosphoenolpyruvate + CO2 (R00726, EC 4.1.1.32). Catalysed by phosphoenolpyruvate carboxykinase (GTP): pckG.
2. Phosphoenolpyruvate <=> 2-Phospho-D-glycerate. 2-Phospho-D-glycerate <=> Phosphoenolpyruvate + H2O (R00658, EC 4.2.1.11). Catalysed by enolase 1/2/3: eno (BPP3252).
3. 2-Phospho-D-glycerate <=> 3-Phospho-D-glycerate (R01518, EC 5.4.2.11). Catalysed by 2,3-bisphosphoglycerate-dependent phosphoglycerate mutase: gpmA (BPP0295); 2,3-bisphosphoglycerate-dependent phosphoglycerate mutase: gpmB (BPP2056).
4. 3-Phospho-D-glycerate <=> 3-Phospho-D-glyceroyl phosphate. ATP + 3-Phospho-D-glycerate <=> ADP + 3-Phospho-D-glyceroyl phosphate (R01512, EC 2.7.2.3). Catalysed by phosphoglycerate kinase: pgk (BPP1166).
5. 3-Phospho-D-glyceroyl phosphate <=> D-Glyceraldehyde 3-phosphate. D-Glyceraldehyde 3-phosphate + Orthophosphate + NAD+ <=> 3-Phospho-D-glyceroyl phosphate + NADH + H+ (R01061, EC 1.2.1.12). Catalysed by glyceraldehyde 3-phosphate dehydrogenase (phosphorylating): gap (BPP1165).
6. D-Glyceraldehyde 3-phosphate <=> Glycerone phosphate (R01015, EC 5.3.1.1). Catalysed by triosephosphate isomerase (TIM): tpiA (BPP3426).
7. Glycerone phosphate + D-Glyceraldehyde 3-phosphate <=> D-Fructose 1,6-bisphosphate. D-Fructose 1,6-bisphosphate <=> Glycerone phosphate + D-Glyceraldehyde 3-phosphate (R01068, EC 4.1.2.13). Catalysed by fructose-bisphosphate aldolase, class II: fba (BPP1192).
8. D-Fructose 1,6-bisphosphate <=> D-Fructose 6-phosphate. D-Fructose 1,6-bisphosphate + H2O <=> D-Fructose 6-phosphate + Orthophosphate (R00762, EC 3.1.3.11). Catalysed by fructose-1,6-bisphosphatase I: fbp (BPP2482).

## Ubiquinone biosynthesis, prokaryotes, chorismate (+ polyprenyl-PP) => ubiquinol (module M00117, complete in this genome)
1. Chorismate <=> 4-Hydroxybenzoate. 4-Hydroxybenzoate + Pyruvate <=> Chorismate (R01302, EC 4.1.3.40). Catalysed by chorismate lyase: BPP1450.
2. 4-Hydroxybenzoate + all-trans-Polyprenyl diphosphate <=> 4-Hydroxy-3-polyprenylbenzoate. all-trans-Polyprenyl diphosphate + 4-Hydroxybenzoate <=> 4-Hydroxy-3-polyprenylbenzoate + Diphosphate (R05000, EC 2.5.1.39). Catalysed by 4-hydroxybenzoate polyprenyltransferase: BPP0100.
3. 4-Hydroxy-3-polyprenylbenzoate <=> 2-Polyprenylphenol. 2-Polyprenylphenol + CO2 <=> 4-Hydroxy-3-polyprenylbenzoate (R04985, EC 4.1.1.98). Catalysed by 4-hydroxy-3-polyprenylbenzoate decarboxylase: ubiD (BPP1156); flavin prenyltransferase: BPP0385.
4. 2-Polyprenylphenol <=> 2-Polyprenyl-6-hydroxyphenol. 2-Polyprenylphenol + NADPH + H+ + Oxygen <=> 2-Polyprenyl-6-hydroxyphenol + NADP+ + H2O (R08768, EC 1.14.13.240). Catalysed by 2-polyprenylphenol 6-hydroxylase: BPP4151.
5. 2-Polyprenyl-6-hydroxyphenol <=> 2-Polyprenyl-6-methoxyphenol. 2-Polyprenyl-6-hydroxyphenol + S-Adenosyl-L-methionine <=> 2-Polyprenyl-6-methoxyphenol + S-Adenosyl-L-homocysteine (R08769, EC 2.1.1.222). Catalysed by 2-polyprenyl-6-hydroxyphenyl methylase / 3-demethylubiquinone-9 3-methyltransferase: ubiG (BPP3136).
6. 2-Polyprenyl-6-methoxyphenol <=> 2-Methoxy-6-all-trans-polyprenyl-1,4-benzoquinol. 2-Polyprenyl-6-methoxyphenol + Oxygen <=> 2-Methoxy-6-all-trans-polyprenyl-1,4-benzoquinol + H2O (R12658, EC 1.14.13.-). Catalysed by 2-octaprenyl-6-methoxyphenol hydroxylase: BPP3563.
7. 2-Methoxy-6-all-trans-polyprenyl-1,4-benzoquinol <=> 5-Methoxy-2-methyl-3-(all-trans-polyprenyl)benzene-1,4-diol. S-Adenosyl-L-methionine + 2-Methoxy-6-all-trans-polyprenyl-1,4-benzoquinol <=> S-Adenosyl-L-homocysteine + 5-Methoxy-2-methyl-3-(all-trans-polyprenyl)benzene-1,4-diol (R09737, EC 2.1.1.201). Catalysed by demethylmenaquinone methyltransferase / 2-methoxy-6-polyprenyl-1,4-benzoquinol methylase: ubiE (BPP3995).
8. 5-Methoxy-2-methyl-3-(all-trans-polyprenyl)benzene-1,4-diol <=> 3-Demethylubiquinol. 5-Methoxy-2-methyl-3-(all-trans-polyprenyl)benzene-1,4-diol + Reduced acceptor + Oxygen <=> 3-Demethylubiquinol + Acceptor + H2O (R12067, EC 1.14.99.60). Catalysed by 3-demethoxyubiquinol 3-hydroxylase: BPP0789.
9. 3-Demethylubiquinol <=> Ubiquinol. S-Adenosyl-L-methionine + 3-Demethylubiquinol <=> S-Adenosyl-L-homocysteine + Ubiquinol (R12657, EC 2.1.1.64). Catalysed by 2-polyprenyl-6-hydroxyphenyl methylase / 3-demethylubiquinone-9 3-methyltransferase: ubiG.

## Pimeloyl-ACP biosynthesis, BioC-BioH pathway, malonyl-ACP => pimeloyl-ACP (module M00572, complete in this genome)
1. Malonyl-[acyl-carrier protein] <=> Malonyl-[acp] methyl ester. Reaction R09543. No gene is listed for this step.
2. Malonyl-[acp] methyl ester <=> 3-Ketoglutaryl-[acp] methyl ester. Malonyl-[acp] methyl ester + Malonyl-[acyl-carrier protein] <=> 3-Ketoglutaryl-[acp] methyl ester + CO2 + Acyl-carrier protein (R10115, EC 2.3.1.179). Catalysed by 3-oxoacyl-[acyl-carrier-protein] synthase II: fabF.
3. 3-Ketoglutaryl-[acp] methyl ester <=> 3-Hydroxyglutaryl-[acp] methyl ester. 3-Ketoglutaryl-[acp] methyl ester + NADPH + H+ <=> 3-Hydroxyglutaryl-[acp] methyl ester + NADP+ (R10116, EC 1.1.1.100). Catalysed by 3-oxoacyl-[acyl-carrier protein] reductase: BPP1836, fabG, BPP2100, BPP3210, BPP3372, BPP3417, BPP3739.
4. 3-Hydroxyglutaryl-[acp] methyl ester <=> Enoylglutaryl-[acp] methyl ester. 3-Hydroxyglutaryl-[acp] methyl ester <=> Enoylglutaryl-[acp] methyl ester + H2O (R10117, EC 4.2.1.59). Catalysed by 3-hydroxyacyl-[acyl-carrier-protein] dehydratase: fabZ.
5. Enoylglutaryl-[acp] methyl ester <=> Glutaryl-[acp] methyl ester. Enoylglutaryl-[acp] methyl ester + NADPH + H+ <=> Glutaryl-[acp] methyl ester + NADP+ (R10118, EC 1.3.1.10). Catalysed by enoyl-[acyl-carrier protein] reductase I: fabI.
6. Glutaryl-[acp] methyl ester <=> 3-Ketopimeloyl-[acp] methyl ester. Glutaryl-[acp] methyl ester + Malonyl-[acyl-carrier protein] <=> 3-Ketopimeloyl-[acp] methyl ester + CO2 + Acyl-carrier protein (R10119, EC 2.3.1.179). Catalysed by 3-oxoacyl-[acyl-carrier-protein] synthase II: fabF.
7. 3-Ketopimeloyl-[acp] methyl ester <=> 3-Hydroxypimeloyl-[acp] methyl ester. 3-Ketopimeloyl-[acp] methyl ester + NADPH + H+ <=> 3-Hydroxypimeloyl-[acp] methyl ester + NADP+ (R10120, EC 1.1.1.100). Catalysed by 3-oxoacyl-[acyl-carrier protein] reductase: BPP1836, fabG, BPP2100, BPP3210, BPP3372, BPP3417, BPP3739.
8. 3-Hydroxypimeloyl-[acp] methyl ester <=> Enoylpimeloyl-[acp] methyl ester. 3-Hydroxypimeloyl-[acp] methyl ester <=> Enoylpimeloyl-[acp] methyl ester + H2O (R10121, EC 4.2.1.59). Catalysed by 3-hydroxyacyl-[acyl-carrier-protein] dehydratase: fabZ.
9. Enoylpimeloyl-[acp] methyl ester <=> Pimeloyl-[acyl-carrier protein] methyl ester. Enoylpimeloyl-[acp] methyl ester + NADPH + H+ <=> Pimeloyl-[acyl-carrier protein] methyl ester + NADP+ (R10122, EC 1.3.1.10). Catalysed by enoyl-[acyl-carrier protein] reductase I: fabI.
10. Pimeloyl-[acyl-carrier protein] methyl ester <=> Pimeloyl-[acyl-carrier protein]. Pimeloyl-[acyl-carrier protein] methyl ester + H2O <=> Pimeloyl-[acyl-carrier protein] + Methanol (R09725, EC 3.1.1.85). Catalysed by pimeloyl-[acyl-carrier protein] methyl ester esterase: BPP1774.

## Methylcitrate cycle (module M00982, complete in this genome)
1. Oxaloacetate + Propanoyl-CoA <=> 2-Methylcitrate. 2-Methylcitrate + CoA <=> Propanoyl-CoA + Oxaloacetate + H2O (R00931, EC 2.3.3.5). Catalysed by 2-methylcitrate synthase: prpC.
2. 2-Methylcitrate <=> 2-Methyl-trans-aconitate. 2-Methylcitrate <=> 2-Methyl-trans-aconitate + H2O (R11263, EC 4.2.1.117). Catalysed by 2-methylcitrate dehydratase (2-methyl-trans-aconitate forming): acnA (BPP3235).
3. 2-Methyl-trans-aconitate <=> (Z)-But-2-ene-1,2,3-tricarboxylate (R11264, EC 5.3.3.-). Catalysed by 2-methylaconitate isomerase: BPP3236.
  Alternative to steps 2-3: 2-Methylcitrate <=> (Z)-But-2-ene-1,2,3-tricarboxylate. 2-Methylcitrate <=> (Z)-But-2-ene-1,2,3-tricarboxylate + H2O (R04424, EC 4.2.1.79). Catalysed by 2-methylcitrate dehydratase: prpD (BPP3237).
4. (Z)-But-2-ene-1,2,3-tricarboxylate <=> (2S,3R)-3-Hydroxybutane-1,2,3-tricarboxylate. (2S,3R)-3-Hydroxybutane-1,2,3-tricarboxylate <=> (Z)-But-2-ene-1,2,3-tricarboxylate + H2O (R04425, EC 4.2.1.99). Catalysed by aconitate hydratase 2 / 2-methylisocitrate dehydratase: acnB; aconitate hydratase A / 2-methylisocitrate dehydratase: acnA.
5. (2S,3R)-3-Hydroxybutane-1,2,3-tricarboxylate <=> Succinate. (2S,3R)-3-Hydroxybutane-1,2,3-tricarboxylate <=> Pyruvate + Succinate (R00409, EC 4.1.3.30). Catalysed by isocitrate/methylisocitrate lyase: aceA (BPP1769); methylisocitrate lyase: prpB (BPP3233).
6. Succinate <=> Fumarate. Reaction R02164 (sdhA, sdhB, sdhC, sdhD), as in step 8 of module M00009.
7. Fumarate <=> (S)-Malate. Reaction R01082 (BPP3646, BPP0353, BPP0352, fumC), as in step 9 of module M00009.
8. (S)-Malate <=> Oxaloacetate. Reaction R00342 (mdH), as in step 10 of module M00009.

## Deoxyribonucleotide biosynthesis, ADP/GDP/CDP/UDP => dATP/dGTP/dCTP/dUTP (module M00053, complete in this genome)
1. ADP <=> dADP. dADP + Thioredoxin disulfide + H2O <=> Thioredoxin + ADP (R02017, EC 1.17.4.1). Catalysed by ribonucleoside-diphosphate reductase alpha chain: nrdA (BPP3903); ribonucleoside-diphosphate reductase beta chain: nrdB (BPP3904).
2. dADP <=> dATP. ATP + dADP <=> ADP + dATP (R01137, EC 2.7.4.6). Catalysed by nucleoside-diphosphate kinase: ndk (BPP2858).
3. New starting compound: GDP <=> dGDP. dGDP + Thioredoxin disulfide + H2O <=> GDP + Thioredoxin (R02019, EC 1.17.4.1). Catalysed by ribonucleoside-diphosphate reductase alpha chain: nrdA; ribonucleoside-diphosphate reductase beta chain: nrdB.
4. dGDP <=> dGTP. ATP + dGDP <=> ADP + dGTP (R01857, EC 2.7.4.6). Catalysed by nucleoside-diphosphate kinase: ndk.
5. New starting compound: CDP <=> dCDP. dCDP + Thioredoxin disulfide + H2O <=> Thioredoxin + CDP (R02024, EC 1.17.4.1). Catalysed by ribonucleoside-diphosphate reductase alpha chain: nrdA; ribonucleoside-diphosphate reductase beta chain: nrdB.
6. dCDP <=> dCTP. ATP + dCDP <=> ADP + dCTP (R02326, EC 2.7.4.6). Catalysed by nucleoside-diphosphate kinase: ndk.
7. New starting compound: UDP <=> dUDP. dUDP + Thioredoxin disulfide + H2O <=> Thioredoxin + UDP (R02018, EC 1.17.4.1). Catalysed by ribonucleoside-diphosphate reductase alpha chain: nrdA; ribonucleoside-diphosphate reductase beta chain: nrdB.
8. dUDP <=> dUTP. ATP + dUDP <=> ADP + dUTP (R02331, EC 2.7.4.6). Catalysed by nucleoside-diphosphate kinase: ndk.

## Siroheme biosynthesis, glutamyl-tRNA => siroheme (module M00846, complete in this genome)
1. L-Glutamyl-tRNA(Glu) <=> (S)-4-Amino-5-oxopentanoate. Reaction R04109 (hemA), as in step 2 of module M00121.
2. (S)-4-Amino-5-oxopentanoate <=> 5-Aminolevulinate. Reaction R02272 (hemL), as in step 3 of module M00121.
3. 5-Aminolevulinate <=> Porphobilinogen. Reaction R00036 (hemB), as in step 4 of module M00121.
4. Porphobilinogen <=> Hydroxymethylbilane. Reaction R00084 (HemC), as in step 5 of module M00121.
5. Hydroxymethylbilane <=> Uroporphyrinogen III. Reaction R03165 (BPP2643), as in step 6 of module M00121.
6. Uroporphyrinogen III <=> Precorrin 2. 2 S-Adenosyl-L-methionine + Uroporphyrinogen III <=> 2 S-Adenosyl-L-homocysteine + Precorrin 2 (R03194, EC 2.1.1.107). Catalysed by uroporphyrin-III C-methyltransferase / precorrin-2 dehydrogenase / sirohydrochlorin ferrochelatase: cysG (BPP1151); uroporphyrin-III C-methyltransferase: BPP2644.
7. Precorrin 2 <=> Sirohydrochlorin. Precorrin 2 + NAD+ <=> Sirohydrochlorin + NADH + H+ (R03947, EC 1.3.1.76). Catalysed by uroporphyrin-III C-methyltransferase / precorrin-2 dehydrogenase / sirohydrochlorin ferrochelatase: cysG.
8. Sirohydrochlorin <=> Siroheme. Siroheme + 2 H+ <=> Fe2+ + Sirohydrochlorin (R02864, EC 4.99.1.4). Catalysed by uroporphyrin-III C-methyltransferase / precorrin-2 dehydrogenase / sirohydrochlorin ferrochelatase: cysG.

## PreQ1 biosynthesis, GTP => 7-Aminomethyl-7-deazaguanine (module M00988, complete in this genome)
1. GTP <=> Formamidopyrimidine nucleoside triphosphate. GTP + H2O <=> Formamidopyrimidine nucleoside triphosphate (R00428, EC 3.5.4.16). Catalysed by GTP cyclohydrolase IB: BPP2465.
2. Formamidopyrimidine nucleoside triphosphate <=> 2,5-Diaminopyrimidine nucleoside triphosphate. Formamidopyrimidine nucleoside triphosphate + H2O <=> 2,5-Diaminopyrimidine nucleoside triphosphate + Formate (R05046, EC 3.5.4.16). Catalysed by GTP cyclohydrolase IB: BPP2465.
3. 2,5-Diaminopyrimidine nucleoside triphosphate <=> 2,5-Diamino-6-(5'-triphosphoryl-3',4'-trihydroxy-2'-oxopentyl)-amino-4-oxopyrimidine (R05048, EC 3.5.4.16). Catalysed by GTP cyclohydrolase IB: BPP2465.
4. 2,5-Diamino-6-(5'-triphosphoryl-3',4'-trihydroxy-2'-oxopentyl)-amino-4-oxopyrimidine <=> 7,8-Dihydroneopterin 3'-triphosphate. 7,8-Dihydroneopterin 3'-triphosphate + H2O <=> 2,5-Diamino-6-(5'-triphosphoryl-3',4'-trihydroxy-2'-oxopentyl)-amino-4-oxopyrimidine (R04639, EC 3.5.4.16). Catalysed by GTP cyclohydrolase IB: BPP2465.
5. 7,8-Dihydroneopterin 3'-triphosphate <=> 6-Carboxy-5,6,7,8-tetrahydropterin. 7,8-Dihydroneopterin 3'-triphosphate + H2O <=> 6-Carboxy-5,6,7,8-tetrahydropterin + Acetaldehyde + Triphosphate (R09959, EC 4.1.2.50). Catalysed by 6-pyruvoyltetrahydropterin/6-carboxytetrahydropterin synthase: BPP1652.
6. 6-Carboxy-5,6,7,8-tetrahydropterin <=> 7-Carboxy-7-carbaguanine. 6-Carboxy-5,6,7,8-tetrahydropterin <=> 7-Carboxy-7-carbaguanine + Ammonia (R10002, EC 4.3.99.3). Catalysed by 7-carboxy-7-deazaguanine synthase: BPP1653.
7. 7-Carboxy-7-carbaguanine <=> 7-Cyano-7-carbaguanine. 2 ATP + Ammonia + 7-Carboxy-7-carbaguanine <=> 2 AMP + 2 Diphosphate + 7-Cyano-7-carbaguanine (R09978, EC 6.3.4.20). Catalysed by 7-cyano-7-deazaguanine synthase: BPP0419.
8. 7-Cyano-7-carbaguanine <=> 7-Aminomethyl-7-carbaguanine. 7-Aminomethyl-7-carbaguanine + 2 NADP+ <=> 7-Cyano-7-carbaguanine + 2 NADPH + 2 H+ (R07605, EC 1.7.1.13). Catalysed by 7-cyano-7-deazaguanine reductase: BPP1768.

## Shikimate pathway, phosphoenolpyruvate + erythrose-4P => chorismate (module M00022, complete in this genome)
1. Phosphoenolpyruvate + D-Erythrose 4-phosphate <=> 2-Dehydro-3-deoxy-D-arabino-heptonate 7-phosphate. Phosphoenolpyruvate + D-Erythrose 4-phosphate + H2O <=> 2-Dehydro-3-deoxy-D-arabino-heptonate 7-phosphate + Orthophosphate (R01826, EC 2.5.1.54). Catalysed by 3-deoxy-7-phosphoheptulonate synthase: aroG (BPP1356), aroG (BPP2488).
2. 2-Dehydro-3-deoxy-D-arabino-heptonate 7-phosphate <=> 3-Dehydroquinate. 2-Dehydro-3-deoxy-D-arabino-heptonate 7-phosphate <=> 3-Dehydroquinate + Orthophosphate (R03083, EC 4.2.3.4). Catalysed by 3-dehydroquinate synthase: aroB (BPP0072).
3. 3-Dehydroquinate <=> 3-Dehydroshikimate. 3-Dehydroquinate <=> 3-Dehydroshikimate + H2O (R03084, EC 4.2.1.10). Catalysed by 3-dehydroquinate dehydratase II: aroQ (BPP3918).
4. 3-Dehydroshikimate <=> Shikimate. Shikimate + NADP+ <=> 3-Dehydroshikimate + NADPH + H+ (R02413, EC 1.1.1.25). Catalysed by shikimate dehydrogenase: aroE (BPP3924).
5. Shikimate <=> Shikimate 3-phosphate. ATP + Shikimate <=> ADP + Shikimate 3-phosphate (R02412, EC 2.7.1.71). Catalysed by shikimate kinase: aroK (BPP0071).
6. Shikimate 3-phosphate <=> 5-O-(1-Carboxyvinyl)-3-phosphoshikimate. Phosphoenolpyruvate + Shikimate 3-phosphate <=> Orthophosphate + 5-O-(1-Carboxyvinyl)-3-phosphoshikimate (R03460, EC 2.5.1.19). Catalysed by 3-phosphoshikimate 1-carboxyvinyltransferase: aroA (BPP3130).
7. 5-O-(1-Carboxyvinyl)-3-phosphoshikimate <=> Chorismate. 5-O-(1-Carboxyvinyl)-3-phosphoshikimate <=> Chorismate + Orthophosphate (R01714, EC 4.2.3.5). Catalysed by chorismate synthase: aroC (BPP1923).

## UDP-MurNAc biosynthesis, Fru-6P => UDP-MurNAc (module M00995, complete in this genome)
1. D-Fructose 6-phosphate <=> D-Glucosamine 6-phosphate. L-Glutamine + D-Fructose 6-phosphate <=> L-Glutamate + D-Glucosamine 6-phosphate (R00768, EC 2.6.1.16). Catalysed by glutamine---fructose-6-phosphate transaminase (isomerizing): glmS (BPP4214).
2. D-Glucosamine 6-phosphate <=> alpha-D-Glucosamine 1-phosphate. alpha-D-Glucosamine 1-phosphate <=> D-Glucosamine 6-phosphate (R02060, EC 5.4.2.10). Catalysed by phosphoglucosamine mutase: mrsA (BPP2069).
3. alpha-D-Glucosamine 1-phosphate <=> N-Acetyl-alpha-D-glucosamine 1-phosphate. Acetyl-CoA + alpha-D-Glucosamine 1-phosphate <=> CoA + N-Acetyl-alpha-D-glucosamine 1-phosphate (R05332, EC 2.3.1.157). Catalysed by bifunctional UDP-N-acetylglucosamine pyrophosphorylase / glucosamine-1-phosphate N-acetyltransferase: glmU (BPP4229).
4. N-Acetyl-alpha-D-glucosamine 1-phosphate <=> UDP-N-acetyl-alpha-D-glucosamine. UTP + N-Acetyl-alpha-D-glucosamine 1-phosphate <=> Diphosphate + UDP-N-acetyl-alpha-D-glucosamine (R00416, EC 2.7.7.23). Catalysed by bifunctional UDP-N-acetylglucosamine pyrophosphorylase / glucosamine-1-phosphate N-acetyltransferase: glmU.
5. UDP-N-acetyl-alpha-D-glucosamine <=> UDP-N-acetyl-3-(1-carboxyvinyl)-D-glucosamine. Phosphoenolpyruvate + UDP-N-acetyl-alpha-D-glucosamine <=> UDP-N-acetyl-3-(1-carboxyvinyl)-D-glucosamine + Orthophosphate (R00660, EC 2.5.1.7). Catalysed by UDP-N-acetylglucosamine 1-carboxyvinyltransferase: BPP2157, murA (BPP4265).
6. UDP-N-acetyl-3-(1-carboxyvinyl)-D-glucosamine <=> UDP-N-acetylmuramate. UDP-N-acetylmuramate + NAD+ <=> UDP-N-acetyl-3-(1-carboxyvinyl)-D-glucosamine + NADH + H+ (R03191, EC 1.3.1.98). Catalysed by UDP-N-acetylmuramate dehydrogenase: murB (BPP3497). Alternatively: UDP-N-acetylmuramate + NADP+ <=> UDP-N-acetyl-3-(1-carboxyvinyl)-D-glucosamine + NADPH + H+ (R03192, EC 1.3.1.98). Catalysed by UDP-N-acetylmuramate dehydrogenase: murB.

## Tryptophan biosynthesis, chorismate => tryptophan (module M00023, complete in this genome)
1. Chorismate <=> Anthranilate. Chorismate + Ammonia <=> Anthranilate + Pyruvate + H2O (R00985, EC 4.1.3.27). Catalysed by anthranilate synthase component I: trpE (BPP4156); anthranilate synthase component II: trpG (BPP4157). Alternatively: Chorismate + L-Glutamine <=> Anthranilate + Pyruvate + L-Glutamate (R00986, EC 4.1.3.27). Catalysed by anthranilate synthase component I: trpE; anthranilate synthase component II: trpG.
2. Anthranilate <=> N-(5-Phospho-D-ribosyl)anthranilate. N-(5-Phospho-D-ribosyl)anthranilate + Diphosphate <=> Anthranilate + 5-Phospho-alpha-D-ribose 1-diphosphate (R01073, EC 2.4.2.18). Catalysed by anthranilate phosphoribosyltransferase: trpD (BPP4158).
3. N-(5-Phospho-D-ribosyl)anthranilate <=> 1-(2-Carboxyphenylamino)-1-deoxy-D-ribulose 5-phosphate (R03509, EC 5.3.1.24). Catalysed by phosphoribosylanthranilate isomerase: trpF (BPP1951).
4. 1-(2-Carboxyphenylamino)-1-deoxy-D-ribulose 5-phosphate <=> Indoleglycerol phosphate. 1-(2-Carboxyphenylamino)-1-deoxy-D-ribulose 5-phosphate <=> Indoleglycerol phosphate + CO2 + H2O (R03508, EC 4.1.1.48). Catalysed by indole-3-glycerol phosphate synthase: trpC (BPP4159).
5. Indoleglycerol phosphate <=> L-Tryptophan. L-Serine + Indoleglycerol phosphate <=> L-Tryptophan + D-Glyceraldehyde 3-phosphate + H2O (R02722, EC 4.2.1.20). Catalysed by tryptophan synthase alpha chain: trpA (BPP3322); tryptophan synthase beta chain: trpB (BPP3323).

## Ornithine biosynthesis, glutamate => ornithine (module M00028, complete in this genome)
1. L-Glutamate <=> N-Acetyl-L-glutamate. Acetyl-CoA + L-Glutamate <=> CoA + N-Acetyl-L-glutamate (R00259, EC 2.3.1.1). Catalysed by glutamate N-acetyltransferase / amino-acid N-acetyltransferase: argJ (BPP3953); amino-acid N-acetyltransferase: argA (BPP1704).
2. N-Acetyl-L-glutamate <=> N-Acetyl-L-glutamate 5-phosphate. ATP + N-Acetyl-L-glutamate <=> ADP + N-Acetyl-L-glutamate 5-phosphate (R02649, EC 2.7.2.8). Catalysed by acetylglutamate kinase: argB (BPP4047).
3. N-Acetyl-L-glutamate 5-phosphate <=> N-Acetyl-L-glutamate 5-semialdehyde. N-Acetyl-L-glutamate 5-semialdehyde + Orthophosphate + NADP+ <=> N-Acetyl-L-glutamate 5-phosphate + NADPH + H+ (R03443, EC 1.2.1.38). Catalysed by N-acetyl-gamma-glutamyl-phosphate reductase: argC (BPP3882).
4. N-Acetyl-L-glutamate 5-semialdehyde <=> N-Acetylornithine. N-Acetylornithine + 2-Oxoglutarate <=> N-Acetyl-L-glutamate 5-semialdehyde + L-Glutamate (R02283, EC 2.6.1.11). Catalysed by acetylornithine/N-succinyldiaminopimelate aminotransferase: argD, argM.
5. N-Acetylornithine <=> L-Ornithine. N-Acetylornithine + H2O <=> Acetate + L-Ornithine (R00669, EC 3.5.1.16). Catalysed by acetylornithine deacetylase: BPP3324. Alternatively: N-Acetylornithine + L-Glutamate <=> L-Ornithine + N-Acetyl-L-glutamate (R02282, EC 2.3.1.35). Catalysed by glutamate N-acetyltransferase / amino-acid N-acetyltransferase: argJ.

## Glyoxylate cycle (module M00012, complete in this genome)
1. Acetyl-CoA + Oxaloacetate <=> Citrate. Reaction R00351 (gltA, prpC), as in step 1 of module M00009.
2. Citrate <=> cis-Aconitate. Reaction R01325 (acnB, acnA), as in step 2 of module M00009.
3. cis-Aconitate <=> Isocitrate. Reaction R01900 (acnB, acnA), as in step 2 of module M00009.
4. Isocitrate <=> Glyoxylate. Isocitrate <=> Succinate + Glyoxylate (R00479, EC 4.1.3.1). Catalysed by isocitrate/methylisocitrate lyase: aceA.
5. Acetyl-CoA + Glyoxylate <=> (S)-Malate. (S)-Malate + CoA <=> Acetyl-CoA + H2O + Glyoxylate (R00472, EC 2.3.3.9). Catalysed by malate synthase: glcB (BPP0096).
6. (S)-Malate <=> Oxaloacetate. Reaction R00342 (mdH), as in step 10 of module M00009.

## Threonine biosynthesis, aspartate => homoserine => threonine (module M00018, complete in this genome)
1. L-Aspartate <=> 4-Phospho-L-aspartate. Reaction R00480 (ask), as in step 1 of module M00016.
2. 4-Phospho-L-aspartate <=> L-Aspartate 4-semialdehyde. Reaction R02291 (asd), as in step 2 of module M00016.
3. L-Aspartate 4-semialdehyde <=> L-Homoserine. L-Homoserine + NAD+ <=> L-Aspartate 4-semialdehyde + NADH + H+ (R01773, EC 1.1.1.3). Catalysed by homoserine dehydrogenase: BPP2479. Alternatively: L-Homoserine + NADP+ <=> L-Aspartate 4-semialdehyde + NADPH + H+ (R01775, EC 1.1.1.3). Catalysed by homoserine dehydrogenase: BPP2479.
4. L-Homoserine <=> O-Phospho-L-homoserine. ATP + L-Homoserine <=> ADP + O-Phospho-L-homoserine (R01771, EC 2.7.1.39). Catalysed by homoserine kinase type II: thrB (BPP1914).
5. O-Phospho-L-homoserine <=> L-Threonine. O-Phospho-L-homoserine + H2O <=> L-Threonine + Orthophosphate (R01466, EC 4.2.3.1). Catalysed by threonine synthase: thrC (BPP2480), BPP3291.

## Pyrimidine deoxyribonucleotide biosynthesis, UDP => dTTP (module M00938, complete in this genome)
1. UDP <=> dUDP. Reaction R02018 (nrdA, nrdB), as in step 7 of module M00053.
2. dUDP <=> dUTP. Reaction R02331 (ndk), as in step 8 of module M00053.
3. dUTP <=> dUMP. dUTP + H2O <=> dUMP + Diphosphate (R02100, EC 3.6.1.23). Catalysed by dUTP diphosphatase: dut (BPP1976).
4. dUMP <=> dTMP. dUMP + 5,10-Methylenetetrahydrofolate <=> Dihydrofolate + dTMP (R02101, EC 2.1.1.45). Catalysed by thymidylate synthase: BPP0787.
5. dTMP <=> dTDP. ATP + dTMP <=> ADP + dTDP (R02094, EC 2.7.4.9). Catalysed by dTMP kinase: tmk (BPP1559).
6. dTDP <=> dTTP. ATP + dTDP <=> ADP + dTTP (R02093, EC 2.7.4.6). Catalysed by nucleoside-diphosphate kinase: ndk.

## Guanine ribonucleotide biosynthesis, IMP => GDP,GTP (module M00050, complete in this genome)
1. IMP <=> Xanthosine 5'-phosphate. IMP + NAD+ + H2O <=> Xanthosine 5'-phosphate + NADH + H+ (R01130, EC 1.1.1.205). Catalysed by IMP dehydrogenase: guaB (BPP1258).
2. Xanthosine 5'-phosphate <=> GMP. ATP + Xanthosine 5'-phosphate + Ammonia <=> AMP + Diphosphate + GMP (R01230, EC 6.3.5.2). Catalysed by GMP synthase (glutamine-hydrolysing): guaA (BPP1259). Alternatively: ATP + Xanthosine 5'-phosphate + L-Glutamine + H2O <=> AMP + Diphosphate + GMP + L-Glutamate (R01231, EC 6.3.5.2). Catalysed by GMP synthase (glutamine-hydrolysing): guaA.
3. GMP <=> GDP. ATP + GMP <=> ADP + GDP (R00332, EC 2.7.4.8). Catalysed by guanylate kinase: gmK (BPP3005).
4. GDP <=> GTP. ATP + GDP <=> ADP + GTP (R00330, EC 2.7.4.6). Catalysed by nucleoside-diphosphate kinase: ndk.

## Pyrimidine ribonucleotide biosynthesis, UMP => UDP/UTP,CDP/CTP (module M00052, complete in this genome)
1. UMP <=> UDP. ATP + UMP <=> ADP + UDP (R00158, EC 2.7.4.22). Catalysed by uridylate kinase: pyrH (BPP1529).
2. UDP <=> UTP. ATP + UDP <=> ADP + UTP (R00156, EC 2.7.4.6). Catalysed by nucleoside-diphosphate kinase: ndk.
3. UTP <=> CTP. ATP + UTP + Ammonia <=> ADP + Orthophosphate + CTP (R00571, EC 6.3.4.2). Catalysed by CTP synthase: pyrG (BPP3255). Alternatively: ATP + UTP + L-Glutamine + H2O <=> ADP + Orthophosphate + CTP + L-Glutamate (R00573, EC 6.3.4.2). Catalysed by CTP synthase: pyrG.
4. CTP <=> CDP. ATP + CDP <=> ADP + CTP (R00570, EC 2.7.4.6). Catalysed by nucleoside-diphosphate kinase: ndk.

## Ectoine biosynthesis, aspartate => ectoine (module M00033, complete in this genome)
1. L-Aspartate <=> 4-Phospho-L-aspartate. Reaction R00480 (ask), as in step 1 of module M00016.
2. 4-Phospho-L-aspartate <=> L-Aspartate 4-semialdehyde. Reaction R02291 (asd), as in step 2 of module M00016.
3. L-Aspartate 4-semialdehyde <=> L-2,4-Diaminobutanoate. L-Glutamate + L-Aspartate 4-semialdehyde <=> 2-Oxoglutarate + L-2,4-Diaminobutanoate (R06977, EC 2.6.1.76). Catalysed by diaminobutyrate-2-oxoglutarate transaminase: ectB (BPP1889).
4. L-2,4-Diaminobutanoate <=> N(gamma)-Acetyldiaminobutyrate. L-2,4-Diaminobutanoate + Acetyl-CoA <=> N(gamma)-Acetyldiaminobutyrate + CoA (R06978, EC 2.3.1.178). Catalysed by L-2,4-diaminobutyric acid acetyltransferase: ectA (BPP1888).
5. N(gamma)-Acetyldiaminobutyrate <=> Ectoine. N(gamma)-Acetyldiaminobutyrate <=> H2O + Ectoine (R06979, EC 4.2.1.108). Catalysed by L-ectoine synthase: ectC (BPP1890).

## ADP-LDmanHep biosynthesis, sedoheptulose-7P => ADP-LDmanHep (module M00064, complete in this genome)
1. Sedoheptulose 7-phosphate <=> D-glycero-beta-D-manno-Heptose 7-phosphate (R05645, EC 5.3.1.28). Catalysed by D-sedoheptulose 7-phosphate isomerase: BPP4043.
2. D-glycero-beta-D-manno-Heptose 7-phosphate <=> D-glycero-beta-D-manno-Heptose 1,7-bisphosphate. ATP + D-glycero-beta-D-manno-Heptose 7-phosphate <=> ADP + D-glycero-beta-D-manno-Heptose 1,7-bisphosphate (R05646, EC 2.7.1.167). Catalysed by D-glycero-beta-D-manno-heptose-7-phosphate kinase: rfaE (BPP3124).
3. D-glycero-beta-D-manno-Heptose 1,7-bisphosphate <=> D-glycero-beta-D-manno-Heptose 1-phosphate. D-glycero-beta-D-manno-Heptose 1,7-bisphosphate + H2O <=> D-glycero-beta-D-manno-Heptose 1-phosphate + Orthophosphate (R05647, EC 3.1.3.82). Catalysed by D-glycero-D-manno-heptose 1,7-bisphosphate phosphatase: BPP3656.
4. D-glycero-beta-D-manno-Heptose 1-phosphate <=> ADP-D-glycero-beta-D-manno-heptose. ATP + D-glycero-beta-D-manno-Heptose 1-phosphate <=> Diphosphate + ADP-D-glycero-beta-D-manno-heptose (R05644, EC 2.7.7.70). Catalysed by D-glycero-beta-D-manno-heptose 1-phosphate adenylyltransferase: BPP3990.
5. ADP-D-glycero-beta-D-manno-heptose <=> ADP-L-glycero-beta-D-manno-heptose (R05176, EC 5.1.3.20). Catalysed by ADP-L-glycero-D-manno-heptose 6-epimerase: rfaD (BPP3123).

## Tyrosine degradation, tyrosine => homogentisate (module M00044, complete in this genome)
1. L-Tyrosine <=> 3-(4-Hydroxyphenyl)pyruvate. L-Tyrosine + 2-Oxoglutarate <=> 3-(4-Hydroxyphenyl)pyruvate + L-Glutamate (R00734, EC 2.6.1.1, 2.6.1.57, 2.6.1.9). Catalysed by aspartate aminotransferase: aatB (BPP0680), aspC (BPP1801), BPP3169; histidinol-phosphate aminotransferase: his1, hisC; aromatic-amino-acid transaminase: tyrB (BPP2024).
2. 3-(4-Hydroxyphenyl)pyruvate <=> Homogentisate. 3-(4-Hydroxyphenyl)pyruvate + Oxygen <=> Homogentisate + CO2 (R02521, EC 1.13.11.27). Catalysed by 4-hydroxyphenylpyruvate dioxygenase: bllY (BPP3767).
3. Homogentisate <=> 4-Maleylacetoacetate. Homogentisate + Oxygen <=> 4-Maleylacetoacetate (R02519, EC 1.13.11.5). Catalysed by homogentisate 1,2-dioxygenase: hmgA (BPP0807).
4. 4-Maleylacetoacetate <=> 4-Fumarylacetoacetate (R03181, EC 5.2.1.2). Catalysed by maleylacetoacetate isomerase: BPP1853.
5. 4-Fumarylacetoacetate <=> Acetoacetate + Fumarate. Acetoacetate + Fumarate <=> 4-Fumarylacetoacetate + H2O (R01364, EC 3.7.1.2). Catalysed by fumarylacetoacetase: fahA (BPP0806).

## Pantothenate biosynthesis, valine/L-aspartate => pantothenate (module M00119, complete in this genome)
1. L-Valine <=> 3-Methyl-2-oxobutanoic acid. Reaction R01214 (BPP3341, ilvE), as in step 5 of module M00019.
2. 3-Methyl-2-oxobutanoic acid <=> 2-Dehydropantoate. 5,10-Methylenetetrahydrofolate + 3-Methyl-2-oxobutanoic acid + H2O <=> Tetrahydrofolate + 2-Dehydropantoate (R01226, EC 2.1.2.11). Catalysed by 3-methyl-2-oxobutanoate hydroxymethyltransferase: panB (BPP4094).
3. 2-Dehydropantoate <=> (R)-Pantoate. (R)-Pantoate + NADP+ <=> 2-Dehydropantoate + NADPH + H+ (R02472, EC 1.1.1.169). Catalysed by 2-dehydropantoate 2-reductase: BPP4389.
4. New starting compound: L-Aspartate <=> beta-Alanine. L-Aspartate <=> beta-Alanine + CO2 (R00489, EC 4.1.1.11). Catalysed by aspartate 1-decarboxylase: panD (BPP1899).
5. (R)-Pantoate + beta-Alanine <=> Pantothenate. ATP + (R)-Pantoate + beta-Alanine <=> AMP + Diphosphate + Pantothenate (R02473, EC 6.3.2.1). Catalysed by pantoate--beta-alanine ligase: panC (BPP3965).

## Pentose phosphate pathway, non-oxidative phase, fructose-6P => ribose-5P (module M00007, complete in this genome)
1. D-Fructose 6-phosphate + D-Glyceraldehyde 3-phosphate <=> D-Erythrose 4-phosphate + D-Xylulose 5-phosphate (R01067, EC 2.2.1.1). Catalysed by transketolase: tktA (BPP1164).
2. D-Erythrose 4-phosphate + D-Fructose 6-phosphate <=> Sedoheptulose 7-phosphate + D-Glyceraldehyde 3-phosphate. Sedoheptulose 7-phosphate + D-Glyceraldehyde 3-phosphate <=> D-Erythrose 4-phosphate + D-Fructose 6-phosphate (R08575, EC 2.2.1.2). Catalysed by transaldolase: talB (BPP1228).
3. Sedoheptulose 7-phosphate + D-Glyceraldehyde 3-phosphate <=> D-Ribose 5-phosphate + D-Xylulose 5-phosphate (R01641, EC 2.2.1.1). Catalysed by transketolase: tktA.
4. D-Xylulose 5-phosphate <=> D-Ribulose 5-phosphate. D-Ribulose 5-phosphate <=> D-Xylulose 5-phosphate (R01529, EC 5.1.3.1). Catalysed by ribulose-phosphate 3-epimerase: rpe (BPP4154).
5. D-Ribulose 5-phosphate <=> D-Ribose 5-phosphate. D-Ribose 5-phosphate <=> D-Ribulose 5-phosphate (R01056, EC 5.3.1.6). Catalysed by ribose 5-phosphate isomerase A: rpiA (BPP1700).

## Biotin biosynthesis, pimeloyl-ACP/CoA => biotin (module M00123, complete in this genome)
1. Pimeloyl-[acyl-carrier protein] <=> 8-Amino-7-oxononanoate. Pimeloyl-[acyl-carrier protein] + L-Alanine <=> 8-Amino-7-oxononanoate + Acyl-carrier protein + CO2 (R10124, EC 2.3.1.47). Catalysed by 8-amino-7-oxononanoate synthase: BPP1775.
2. New starting compound: Pimeloyl-CoA <=> 8-Amino-7-oxononanoate. Pimeloyl-CoA + L-Alanine <=> 8-Amino-7-oxononanoate + CoA + CO2 (R03210, EC 2.3.1.47). Catalysed by 8-amino-7-oxononanoate synthase: BPP1775.
3. 8-Amino-7-oxononanoate <=> 7,8-Diaminononanoate. S-Adenosyl-L-methionine + 8-Amino-7-oxononanoate <=> S-Adenosyl-4-methylthio-2-oxobutanoate + 7,8-Diaminononanoate (R03231, EC 2.6.1.62). Catalysed by adenosylmethionine---8-amino-7-oxononanoate aminotransferase: bioA (BPP1776).
